# Base excision repair - Thermofilum adornatum 1910b
KEGG pathway thb03410
Organism: Thermofilum adornatum 1910b (Prokaryotes > Archaea > Thermoproteota > Thermofilum)
Projected from a reference pathway through KEGG orthologs, so not all of it need apply to this organism.
Class: Genetic Information Processing > Replication and repair

Base excision repair (BER) is the predominant DNA damage repair pathway for the processing of small base lesions, derived from oxidation and alkylation damages. BER is normally defined as DNA repair initiated by lesion-specific DNA glycosylases and completed by either of the two sub-pathways: short-patch BER where only one nucleotide is replaced and long-patch BER where 2-13 nucleotides are replaced. Each sub-pathway of BER relies on the formation of protein complexes that assemble at the site of the DNA lesion and facilitate repair in a coordinated fashion. This process of complex formation appears to provide an increase in specificity and efficiency to the BER pathway, thereby facilitating the maintenance of genome integrity by preventing the accumulation of highly toxic repair intermediates.

Genes:
N186_01630: hypothetical protein [K10773; EC 3.2.2.-, 4.2.99.18]
N186_03715: hypothetical protein [K03575; EC 3.2.2.31]
N186_00500: hypothetical protein [K03652; EC 3.2.2.21]
N186_04475: DNA polymerase [K04802]
N186_03140: hypothetical protein [K04799; EC 3.1.-.-]
N186_02515: endonuclease [K04799; EC 3.1.-.-]
N186_05120: ATP-dependent DNA ligase [K10747; EC 6.5.1.1, 6.5.1.6, 6.5.1.7]
N186_05485: hypothetical protein [K21929; EC 3.2.2.27]
N186_05825: hypothetical protein [K01151; EC 3.1.21.2]
N186_08775: hypothetical protein [K07462; EC 3.1.-.-]
N186_03530: hypothetical protein [K07462; EC 3.1.-.-]
